# Sulfur cycle - Campylobacter devanensis
KEGG pathway cdev01320
Organism: Campylobacter devanensis (Prokaryotes > Bacteria > Campylobacterota > Campylobacter)
Derived from the reference map by orthology, which does not show that the pathway is active here.
Class: Pathway map

[Reactions]
Sulfate => Adenylyl sulfate. ATP + Sulfate <=> Diphosphate + Adenylyl sulfate (R00529, EC 2.7.7.4). Catalysed by sulfate adenylyltransferase: sat (CIGN_1589).
Hydrogen sulfide => L-Cysteine. O-Acetyl-L-serine + Hydrogen sulfide <=> L-Cysteine + Acetate (R00897, EC 2.5.1.47). Catalysed by cysteine synthase: cysK (CIGN_0769).

[Modules complete in this genome]
Cysteine biosynthesis, serine => cysteine (M00021)
